Fatty acid metabolism - Apodemus sylvaticus (European woodmouse) (part 2 of 2)
KEGG pathway asyl01212
Organism: Apodemus sylvaticus (European woodmouse) (Eukaryotes > Animals > Mammals > Rodents)
The steps and any description are KEGG's general ones. This genome's genes are matched to them by orthology.

beta-Oxidation (module M00087, complete in this genome)
24) 3-Oxohexanoyl-CoA <=> Butanoyl-CoA + Acetyl-CoA. Acetyl-CoA + Butanoyl-CoA <=> CoA + 3-Oxohexanoyl-CoA (R01177, EC 2.3.1.16, 2.3.1.9). Catalysed by acetyl-CoA C-acetyltransferase: Acat2 (127673556), Acat1 (127689065); acetyl-CoA acyltransferase 2: Acaa2; acetyl-CoA acyltransferase: Hadhb; acetyl-CoA acyltransferase 1: 127688409.
25) Butanoyl-CoA <=> Crotonoyl-CoA. Butanoyl-CoA + FAD <=> FADH2 + Crotonoyl-CoA (R01175, EC 1.3.3.6, 1.3.8.1, 1.3.8.7). Catalysed by acyl-CoA oxidase: Acox1, Acox3; butyryl-CoA dehydrogenase: Acads; acyl-CoA dehydrogenase: Acadm; short-chain 2-methylacyl-CoA dehydrogenase: Acadsb.
26) Crotonoyl-CoA <=> (S)-3-Hydroxybutanoyl-CoA. (S)-3-Hydroxybutanoyl-CoA <=> Crotonoyl-CoA + H2O (R03026, EC 4.2.1.17). Catalysed by enoyl-CoA hydratase: Echs1; enoyl-CoA hydratase / 3-hydroxyacyl-CoA dehydrogenase / 3,2-trans-enoyl-CoA isomerase: Ehhadh; enoyl-CoA hydratase / long-chain 3-hydroxyacyl-CoA dehydrogenase: Hadha.
27) (S)-3-Hydroxybutanoyl-CoA <=> Acetoacetyl-CoA. (S)-3-Hydroxybutanoyl-CoA + NAD+ <=> Acetoacetyl-CoA + NADH + H+ (R01975, EC 1.1.1.35). Catalysed by 3-hydroxyacyl-CoA dehydrogenase: Hadh; enoyl-CoA hydratase / 3-hydroxyacyl-CoA dehydrogenase / 3,2-trans-enoyl-CoA isomerase: Ehhadh.
28) Acetoacetyl-CoA <=> Acetyl-CoA. 2 Acetyl-CoA <=> CoA + Acetoacetyl-CoA (R00238, EC 2.3.1.16, 2.3.1.9). Catalysed by acetyl-CoA C-acetyltransferase: Acat2, Acat1; acetyl-CoA acyltransferase 2: Acaa2; acetyl-CoA acyltransferase: Hadhb; acetyl-CoA acyltransferase 1: 127688409.

Fatty acid elongation in mitochondria (module M00085, complete in this genome)
1) Acyl-CoA + Acetyl-CoA => 3-Oxoacyl-CoA. Acyl-CoA + Acetyl-CoA <=> CoA + 3-Oxoacyl-CoA (R00391, EC 2.3.1.16). Catalysed by acetyl-CoA acyltransferase 2: Acaa2; acetyl-CoA acyltransferase: Hadhb.
2) 3-Oxoacyl-CoA => (3S)-3-Hydroxyacyl-CoA. (3S)-3-Hydroxyacyl-CoA + NAD+ <=> 3-Oxoacyl-CoA + NADH + H+ (R01778, EC 1.1.1.211, 1.1.1.35). Catalysed by 3-hydroxyacyl-CoA dehydrogenase: Hadh; enoyl-CoA hydratase / long-chain 3-hydroxyacyl-CoA dehydrogenase: Hadha.
3) (3S)-3-Hydroxyacyl-CoA => trans-2,3-Dehydroacyl-CoA. (3S)-3-Hydroxyacyl-CoA <=> trans-2,3-Dehydroacyl-CoA + H2O (R02685, EC 4.2.1.17). Catalysed by enoyl-CoA hydratase: Echs1; enoyl-CoA hydratase / long-chain 3-hydroxyacyl-CoA dehydrogenase: Hadha.
4) trans-2,3-Dehydroacyl-CoA => Acyl-CoA. Acyl-CoA + NADP+ <=> trans-2,3-Dehydroacyl-CoA + NADPH + H+ (R07162, EC 1.3.1.38). Catalysed by mitochondrial enoyl-[acyl-carrier protein] reductase / trans-2-enoyl-CoA reductase: Mecr.
5) From the substrate of step 1: Butanoyl-CoA + Acetyl-CoA <=> 3-Oxohexanoyl-CoA. Reaction R01177 (Acat2, Acat1, Acaa2, Hadhb, 127688409), as in step 24 of module M00087.
6) 3-Oxohexanoyl-CoA <=> (S)-Hydroxyhexanoyl-CoA. Reaction R04748 (Hadh, Ehhadh, Hadha), as in step 23 of module M00087.
7) (S)-Hydroxyhexanoyl-CoA <=> trans-Hex-2-enoyl-CoA. Reaction R04749 (Echs1, Ehhadh, Hadha), as in step 22 of module M00087.
8) trans-Hex-2-enoyl-CoA => Hexanoyl-CoA. trans-Hex-2-enoyl-CoA + NADPH + H+ <=> Hexanoyl-CoA + NADP+ (R06985, EC 1.3.1.38). Catalysed by mitochondrial enoyl-[acyl-carrier protein] reductase / trans-2-enoyl-CoA reductase: Mecr.
9) Hexanoyl-CoA + Acetyl-CoA <=> 3-Oxooctanoyl-CoA. Reaction R04747 (Acaa2, Hadhb, 127688409), as in step 20 of module M00087.
10) 3-Oxooctanoyl-CoA <=> (S)-3-Hydroxyoctanoyl-CoA. Reaction R04745 (Hadh, Ehhadh, Hadha), as in step 19 of module M00087.
11) (S)-3-Hydroxyoctanoyl-CoA <=> trans-Oct-2-enoyl-CoA. Reaction R04746 (Echs1, Ehhadh, Hadha), as in step 18 of module M00087.
12) trans-Oct-2-enoyl-CoA => Octanoyl-CoA. Octanoyl-CoA + NADP+ <=> trans-Oct-2-enoyl-CoA + NADPH + H+ (R03776, EC 1.3.1.38). Catalysed by mitochondrial enoyl-[acyl-carrier protein] reductase / trans-2-enoyl-CoA reductase: Mecr.
13) Octanoyl-CoA + Acetyl-CoA <=> 3-Oxodecanoyl-CoA. Reaction R03778 (Acaa2, Hadhb, 127688409), as in step 16 of module M00087.
14) 3-Oxodecanoyl-CoA <=> (S)-Hydroxydecanoyl-CoA. Reaction R04743 (Hadh, Ehhadh, Hadha), as in step 15 of module M00087.
15) (S)-Hydroxydecanoyl-CoA <=> trans-Dec-2-enoyl-CoA. Reaction R04744 (Echs1, Ehhadh, Hadha), as in step 14 of module M00087.
16) trans-Dec-2-enoyl-CoA => Decanoyl-CoA. Decanoyl-CoA + NADP+ <=> trans-Dec-2-enoyl-CoA + NADPH + H+ (R04753, EC 1.3.1.38). Catalysed by mitochondrial enoyl-[acyl-carrier protein] reductase / trans-2-enoyl-CoA reductase: Mecr.
17) Decanoyl-CoA + Acetyl-CoA <=> 3-Oxododecanoyl-CoA. Reaction R04742 (Acaa2, Hadhb, 127688409), as in step 12 of module M00087.
18) 3-Oxododecanoyl-CoA <=> (S)-3-Hydroxydodecanoyl-CoA. Reaction R04741 (Hadh, Ehhadh, Hadha), as in step 11 of module M00087.
19) (S)-3-Hydroxydodecanoyl-CoA <=> 2-trans-Dodecenoyl-CoA. Reaction R04170 (Echs1, Ehhadh, Hadha), as in step 10 of module M00087.
20) 2-trans-Dodecenoyl-CoA => Lauroyl-CoA. Lauroyl-CoA + NADP+ <=> 2-trans-Dodecenoyl-CoA + NADPH + H+ (R03856, EC 1.3.1.38). Catalysed by mitochondrial enoyl-[acyl-carrier protein] reductase / trans-2-enoyl-CoA reductase: Mecr.
21) Lauroyl-CoA + Acetyl-CoA <=> 3-Oxotetradecanoyl-CoA. Reaction R03858 (Acaa2, Hadhb, 127688409), as in step 8 of module M00087.
22) 3-Oxotetradecanoyl-CoA <=> (S)-3-Hydroxytetradecanoyl-CoA. Reaction R04739 (Hadh, Ehhadh, Hadha), as in step 7 of module M00087.
23) (S)-3-Hydroxytetradecanoyl-CoA <=> trans-Tetradec-2-enoyl-CoA. Reaction R04740 (Echs1, Ehhadh, Hadha), as in step 6 of module M00087.
24) trans-Tetradec-2-enoyl-CoA => Tetradecanoyl-CoA. Tetradecanoyl-CoA + NADP+ <=> trans-Tetradec-2-enoyl-CoA + NADPH + H+ (R03989, EC 1.3.1.38). Catalysed by mitochondrial enoyl-[acyl-carrier protein] reductase / trans-2-enoyl-CoA reductase: Mecr.
25) Tetradecanoyl-CoA + Acetyl-CoA <=> 3-Oxopalmitoyl-CoA. Reaction R03991 (Acaa2, Hadhb, 127688409), as in step 4 of module M00087.
26) 3-Oxopalmitoyl-CoA <=> (S)-3-Hydroxyhexadecanoyl-CoA. Reaction R04737 (Hadh, Ehhadh, Hadha), as in step 3 of module M00087.
27) (S)-3-Hydroxyhexadecanoyl-CoA <=> trans-Hexadec-2-enoyl-CoA. Reaction R04738 (Echs1, Ehhadh, Hadha), as in step 2 of module M00087.
28) trans-Hexadec-2-enoyl-CoA => Palmitoyl-CoA. Palmitoyl-CoA + NADP+ <=> trans-Hexadec-2-enoyl-CoA + NADPH + H+ (R01278, EC 1.3.1.38). Catalysed by mitochondrial enoyl-[acyl-carrier protein] reductase / trans-2-enoyl-CoA reductase: Mecr.

beta-Oxidation, peroxisome, VLCFA (module M00861, complete in this genome)
1) (6Z,9Z,12Z,15Z,18Z,21Z)-Tetracosahexaenoyl-CoA => (2E,6Z,9Z,12Z,15Z,18Z,21Z)-Tetracosaheptaenoyl-CoA. (6Z,9Z,12Z,15Z,18Z,21Z)-Tetracosahexaenoyl-CoA + Oxygen <=> (2E,6Z,9Z,12Z,15Z,18Z,21Z)-Tetracosaheptaenoyl-CoA + Hydrogen peroxide (R07934, EC 1.3.3.6). Catalysed by acyl-CoA oxidase: Acox1, Acox3.
2) (2E,6Z,9Z,12Z,15Z,18Z,21Z)-Tetracosaheptaenoyl-CoA => (3R,6Z,9Z,12Z,15Z,18Z,21Z)-3-Hydroxytetracosahexaenoyl-CoA. (3R,6Z,9Z,12Z,15Z,18Z,21Z)-3-Hydroxytetracosahexaenoyl-CoA <=> (2E,6Z,9Z,12Z,15Z,18Z,21Z)-Tetracosaheptaenoyl-CoA + H2O (R07935, EC 4.2.1.119). Catalysed by (3R)-3-hydroxyacyl-CoA dehydrogenase / 3a,7a,12a-trihydroxy-5b-cholest-24-enoyl-CoA hydratase / enoyl-CoA hydratase 2: Hsd17b4 (127663834).
3) (3R,6Z,9Z,12Z,15Z,18Z,21Z)-3-Hydroxytetracosahexaenoyl-CoA => (6Z,9Z,12Z,15Z,18Z,21Z)-3-Oxotetracosahexaenoyl-CoA. (3R,6Z,9Z,12Z,15Z,18Z,21Z)-3-Hydroxytetracosahexaenoyl-CoA + NAD+ <=> (6Z,9Z,12Z,15Z,18Z,21Z)-3-Oxotetracosahexaenoyl-CoA + NADH + H+ (R07936, EC 1.1.1.-). Catalysed by (3R)-3-hydroxyacyl-CoA dehydrogenase / 3a,7a,12a-trihydroxy-5b-cholest-24-enoyl-CoA hydratase / enoyl-CoA hydratase 2: Hsd17b4.
4) (6Z,9Z,12Z,15Z,18Z,21Z)-3-Oxotetracosahexaenoyl-CoA => (4Z,7Z,10Z,13Z,16Z,19Z)-Docosahexaenoyl-CoA. (4Z,7Z,10Z,13Z,16Z,19Z)-Docosahexaenoyl-CoA + Acetyl-CoA <=> CoA + (6Z,9Z,12Z,15Z,18Z,21Z)-3-Oxotetracosahexaenoyl-CoA (R07937, EC 2.3.1.16, 2.3.1.176). Catalysed by acetyl-CoA acyltransferase 1: 127688409; sterol carrier protein 2: Scp2 (127681054).
5) New starting compound: (6Z,9Z,12Z,15Z,18Z)-Tetracosapentaenoyl-CoA => (2E,6Z,9Z,12Z,15Z,18Z)-Tetracosahexaenoyl-CoA. (6Z,9Z,12Z,15Z,18Z)-Tetracosapentaenoyl-CoA + Oxygen <=> (2E,6Z,9Z,12Z,15Z,18Z)-Tetracosahexaenoyl-CoA + Hydrogen peroxide (R07950, EC 1.3.3.6). Catalysed by acyl-CoA oxidase: Acox1, Acox3.
6) (2E,6Z,9Z,12Z,15Z,18Z)-Tetracosahexaenoyl-CoA => (3R,6Z,9Z,12Z,15Z,18Z)-3-Hydroxytetracosapentaenoyl-CoA. (3R,6Z,9Z,12Z,15Z,18Z)-3-Hydroxytetracosapentaenoyl-CoA <=> (2E,6Z,9Z,12Z,15Z,18Z)-Tetracosahexaenoyl-CoA + H2O (R07951, EC 4.2.1.119). Catalysed by (3R)-3-hydroxyacyl-CoA dehydrogenase / 3a,7a,12a-trihydroxy-5b-cholest-24-enoyl-CoA hydratase / enoyl-CoA hydratase 2: Hsd17b4.
7) (3R,6Z,9Z,12Z,15Z,18Z)-3-Hydroxytetracosapentaenoyl-CoA => (6Z,9Z,12Z,15Z,18Z)-3-Oxotetracosapentaenoyl-CoA. (3R,6Z,9Z,12Z,15Z,18Z)-3-Hydroxytetracosapentaenoyl-CoA + NAD+ <=> (6Z,9Z,12Z,15Z,18Z)-3-Oxotetracosapentaenoyl-CoA + NADH + H+ (R07952, EC 1.1.1.-). Catalysed by (3R)-3-hydroxyacyl-CoA dehydrogenase / 3a,7a,12a-trihydroxy-5b-cholest-24-enoyl-CoA hydratase / enoyl-CoA hydratase 2: Hsd17b4.
8) (6Z,9Z,12Z,15Z,18Z)-3-Oxotetracosapentaenoyl-CoA => (4Z,7Z,10Z,13Z,16Z)-Docosapentaenoyl-CoA. (4Z,7Z,10Z,13Z,16Z)-Docosapentaenoyl-CoA + Acetyl-CoA <=> CoA + (6Z,9Z,12Z,15Z,18Z)-3-Oxotetracosapentaenoyl-CoA (R07953, EC 2.3.1.16, 2.3.1.176). Catalysed by acetyl-CoA acyltransferase 1: 127688409; sterol carrier protein 2: Scp2.

Fatty acid biosynthesis, initiation (module M00082, complete in this genome)
1) Acetyl-CoA => Malonyl-CoA. ATP + Acetyl-CoA + HCO3- <=> ADP + Orthophosphate + Malonyl-CoA (R00742, EC 6.4.1.2). Catalysed by acetyl-CoA carboxylase / biotin carboxylase 1: Acaca (127693218).
2) Malonyl-CoA => Malonyl-[acyl-carrier protein]. Malonyl-CoA + Acyl-carrier protein <=> CoA + Malonyl-[acyl-carrier protein] (R01626, EC 2.3.1.39, 2.3.1.85). Catalysed by [acyl-carrier-protein] S-malonyltransferase: Mcat (127667227); fatty acid synthase, animal type: Fasn.
3) From the substrate of step 1: Acetyl-CoA => Acetyl-[acyl-carrier protein]. Acetyl-CoA + Acyl-carrier protein <=> CoA + Acetyl-[acyl-carrier protein] (R01624, EC 2.3.1.85). Catalysed by fatty acid synthase, animal type: Fasn.
4) Acetyl-[acyl-carrier protein] + Malonyl-[acyl-carrier protein] => Acetoacetyl-[acp]. Reaction R04355 (Fasn, Oxsm), as in step 1 of module M00083.

Further reactions
- Hexadecanoic acid => Palmitoyl-CoA. ATP + Hexadecanoic acid + CoA <=> AMP + Palmitoyl-CoA + Diphosphate (R01280, EC 6.2.1.3). Catalysed by long-chain-fatty-acid---CoA ligase: Acsl1 (127668401), Acsl4 (127674847), Acsl5 (127685860), Acsl3 (127692602), Acsl6 (127695098); long-chain-fatty-acid---CoA ligase: Acsbg1 (127689056), 127692332, Acsbg2 (127692554).
- Hexadecanoyl-[acp] => Hexadecanoic acid. Hexadecanoyl-[acp] + H2O <=> Acyl-carrier protein + Hexadecanoic acid (R01706, EC 2.3.1.85). Catalysed by fatty acid synthase, animal type: Fasn.
- Hexadecanoyl-[acp] => 3-Oxostearoyl-[acp]. Hexadecanoyl-[acp] + Malonyl-[acyl-carrier protein] <=> 3-Oxostearoyl-[acp] + Acyl-carrier protein + CO2 (R07762, EC 2.3.1.179, 2.3.1.199). Catalysed by 3-oxoacyl-[acyl-carrier-protein] synthase II: Oxsm; elongation of very long chain fatty acids protein 6: Elovl6 (127682700).
- Palmitoyl-CoA => Hexadecanoic acid. Palmitoyl-CoA + H2O <=> CoA + Hexadecanoic acid (R01274, EC 3.1.2.22). Catalysed by palmitoyl-protein thioesterase: Ppt2 (127670077), Ppt1 (127681220).
- Palmitoyl-CoA => 3-Oxostearoyl-CoA. Malonyl-CoA + Palmitoyl-CoA <=> 3-Oxostearoyl-CoA + CoA + CO2 (R07758, EC 2.3.1.199). Catalysed by elongation of very long chain fatty acids protein 6: Elovl6.
- 3-Oxostearoyl-CoA => 3-Hydroxyoctadecanoyl-CoA. 3-Oxostearoyl-CoA + NADPH + H+ <=> 3-Hydroxyoctadecanoyl-CoA + NADP+ (R07759, EC 1.1.1.330). Catalysed by 17beta-estradiol 17-dehydrogenase / very-long-chain 3-oxoacyl-CoA reductase: Hsd17b12 (127685653).
- 3-Hydroxyoctadecanoyl-CoA => (2E)-Octadecenoyl-CoA. 3-Hydroxyoctadecanoyl-CoA <=> (2E)-Octadecenoyl-CoA + H2O (R07760, EC 4.2.1.134). Catalysed by very-long-chain (3R)-3-hydroxyacyl-CoA dehydratase: Hacd1 (127664839), Hacd2 (127665890), 127679844, Hacd4 (127680920), Hacd3 (127688912).
- (2E)-Octadecenoyl-CoA => Stearoyl-CoA. (2E)-Octadecenoyl-CoA + NADPH + H+ <=> Stearoyl-CoA + NADP+ (R07761, EC 1.3.1.93). Catalysed by very-long-chain enoyl-CoA reductase: Tecr (127671483).
- Linoleoyl-CoA => gamma-Linolenoyl-CoA. Linoleoyl-CoA + 2 Ferrocytochrome b5 + Oxygen + 2 H+ <=> gamma-Linolenoyl-CoA + 2 Ferricytochrome b5 + 2 H2O (R03814, EC 1.14.19.3). Catalysed by acyl-CoA 6-desaturase (Delta-6 desaturase): Fads2 (127690663).
- (9Z,12Z,15Z)-Octadecatrienoyl-CoA => (6Z,9Z,12Z,15Z)-Octadecatetraenoyl-CoA. (9Z,12Z,15Z)-Octadecatrienoyl-CoA + 2 Ferrocytochrome b5 + Oxygen + 2 H+ <=> (6Z,9Z,12Z,15Z)-Octadecatetraenoyl-CoA + 2 Ferricytochrome b5 + 2 H2O (R07933, EC 1.14.19.3). Catalysed by acyl-CoA 6-desaturase (Delta-6 desaturase): Fads2.
- Oleoyl-CoA => (6Z,9Z)-Octadecadienoyl-CoA. Oleoyl-CoA + 2 Ferrocytochrome b5 + Oxygen + 2 H+ <=> (6Z,9Z)-Octadecadienoyl-CoA + 2 Ferricytochrome b5 + 2 H2O (R12167, EC 1.14.19.3). Catalysed by acyl-CoA 6-desaturase (Delta-6 desaturase): Fads2.
- L-Palmitoylcarnitine => Palmitoyl-CoA. Palmitoyl-CoA + L-Carnitine <=> CoA + L-Palmitoylcarnitine (R01923, EC 2.3.1.21). Catalysed by carnitine O-palmitoyltransferase 1, liver isoform: Cpt1a (127693402); carnitine O-palmitoyltransferase 2: Cpt2 (127681044); carnitine O-palmitoyltransferase 1, muscle isoform: Cpt1b (127667368); carnitine O-palmitoyltransferase 1, brain isoform: Cpt1c (127669648).
- (9Z,12Z,15Z,18Z,21Z)-Tetracosapentaenoyl-CoA => (6Z,9Z,12Z,15Z,18Z,21Z)-Tetracosahexaenoyl-CoA. (9Z,12Z,15Z,18Z,21Z)-Tetracosapentaenoyl-CoA + 2 Ferrocytochrome b5 + Oxygen + 2 H+ <=> (6Z,9Z,12Z,15Z,18Z,21Z)-Tetracosahexaenoyl-CoA + 2 Ferricytochrome b5 + 2 H2O (R11110, EC 1.14.19.3). Catalysed by acyl-CoA 6-desaturase (Delta-6 desaturase): Fads2.
- (9Z,12Z,15Z,18Z)-Tetracosatetraenoyl-CoA => (6Z,9Z,12Z,15Z,18Z)-Tetracosapentaenoyl-CoA. (9Z,12Z,15Z,18Z)-Tetracosatetraenoyl-CoA + 2 Ferrocytochrome b5 + Oxygen + 2 H+ <=> (6Z,9Z,12Z,15Z,18Z)-Tetracosapentaenoyl-CoA + 2 Ferricytochrome b5 + 2 H2O (R11111, EC 1.14.19.3). Catalysed by acyl-CoA 6-desaturase (Delta-6 desaturase): Fads2.
- Icosenoyl-CoA => (8Z,11Z)-Icosadienoyl-CoA. Icosenoyl-CoA + 2 Ferrocytochrome b5 + Oxygen + 2 H+ <=> (8Z,11Z)-Icosadienoyl-CoA + 2 Ferricytochrome b5 + 2 H2O (R12168, EC 1.14.19.3). Catalysed by acyl-CoA 6-desaturase (Delta-6 desaturase): Fads2.
- (8Z,11Z)-Icosadienoyl-CoA => (5Z,8Z,11Z)-Icosatrienoyl-CoA. (8Z,11Z)-Icosadienoyl-CoA + 2 Ferrocytochrome b5 + Oxygen + 2 H+ <=> (5Z,8Z,11Z)-Icosatrienoyl-CoA + 2 Ferricytochrome b5 + 2 H2O (R12169, EC 1.14.19.44). Catalysed by acyl-CoA (8-3)-desaturase (Delta-5 desaturase): Fads1 (127690656).
- (11Z,14Z,17Z)-Icosatrienoyl-CoA => (8Z,11Z,14Z,17Z)-Icosatetraenoyl-CoA. (11Z,14Z,17Z)-Icosatrienoyl-CoA + 2 Ferrocytochrome b5 + Oxygen + 2 H+ <=> (8Z,11Z,14Z,17Z)-Icosatetraenoyl-CoA + 2 Ferricytochrome b5 + 2 H2O (R12170, EC 1.14.19.3). Catalysed by acyl-CoA 6-desaturase (Delta-6 desaturase): Fads2.
- (8Z,11Z,14Z,17Z)-Icosatetraenoyl-CoA => (5Z,8Z,11Z,14Z,17Z)-Icosapentaenoyl-CoA. (8Z,11Z,14Z,17Z)-Icosatetraenoyl-CoA + 2 Ferrocytochrome b5 + Oxygen + 2 H+ <=> (5Z,8Z,11Z,14Z,17Z)-Icosapentaenoyl-CoA + 2 Ferricytochrome b5 + 2 H2O (R11060, EC 1.14.19.44). Catalysed by acyl-CoA (8-3)-desaturase (Delta-5 desaturase): Fads1.
- (11Z,14Z)-Icosadienoyl-CoA => 8,11,14-Eicosatrienoyl-CoA. (11Z,14Z)-Icosadienoyl-CoA + 2 Ferrocytochrome b5 + Oxygen + 2 H+ <=> 8,11,14-Eicosatrienoyl-CoA + 2 Ferricytochrome b5 + 2 H2O (R12171, EC 1.14.19.3). Catalysed by acyl-CoA 6-desaturase (Delta-6 desaturase): Fads2.
- 8,11,14-Eicosatrienoyl-CoA => Arachidonyl-CoA. 8,11,14-Eicosatrienoyl-CoA + 2 Ferrocytochrome b5 + Oxygen + 2 H+ <=> Arachidonyl-CoA + 2 Ferricytochrome b5 + 2 H2O (R11059, EC 1.14.19.44). Catalysed by acyl-CoA (8-3)-desaturase (Delta-5 desaturase): Fads1.
- Malonate => Malonyl-CoA. ATP + Malonate + CoA <=> AMP + Diphosphate + Malonyl-CoA (R12300, EC 6.2.1.76, 6.2.1.-). Catalysed by malonyl-CoA/methylmalonyl-CoA synthetase: Acsf3 (127671691).

Other genes on the map
- Elovl2 (127664518): elongation of very long chain fatty acids protein 2 [K10205; EC 2.3.1.199]
- Elovl5 (127688792): elongation of very long chain fatty acids protein 5 [K10244; EC 2.3.1.199]
- Elovl1 (127681174): elongation of very long chain fatty acids protein 1 [K10247; EC 2.3.1.199]
- Elovl3 (127676379): elongation of very long chain fatty acids protein 3 [K10248; EC 2.3.1.199]
- Elovl4 (127689631): elongation of very long chain fatty acids protein 4 [K10249; EC 2.3.1.199]
- Elovl7 (127667070): elongation of very long chain fatty acids protein 7 [K10250; EC 2.3.1.199]

Modules complete in this genome
- beta-Oxidation, acyl-CoA synthesis (M00086)
- Fatty acid elongation in endoplasmic reticulum (M00415)
- Fatty acid biosynthesis, initiation (M00082)
- Fatty acid biosynthesis, elongation (M00083)
- Fatty acid elongation in mitochondria (M00085)
- beta-Oxidation (M00087)
- beta-Oxidation, peroxisome, VLCFA (M00861)
